EMBL GEMs Collinsella tanakaei YIT 12063: genome-scale metabolic model of Collinsella tanakaei YIT 12063
Built automatically with CarveMe from the RefSeq genome (Machado et al. 2018, PMID 30192979).

The model has 1192 reactions, 902 metabolites and 494 genes. Metabolites by compartment: cytosol 655, periplasm 129, extracellular space 118.
The model file names no subsystems; reactions are grouped by the subsystem or pathway that their identifiers have in BiGG, VMH, KEGG or MetaCyc, so a group may be only a fragment of its pathway.

Subsystems (reactions, genes):
- Exchange and demand reactions: 120, 0
- Glycerophospholipid metabolism: 112, 13
- Cofactor and Prosthetic Group Biosynthesis: 89, 57
- Transport, Inner Membrane: 86, 42
- Nucleotide Salvage Pathway: 83, 40
- Cell Envelope Biosynthesis: 79, 25
- Alternate Carbon Metabolism: 69, 61
- Transport: 66, 48
- Membrane Lipid Metabolism: 33, 6
- Inorganic Ion Transport and Metabolism: 33, 13
- Transport, Outer Membrane Porin: 29, 0
- Transport, extracellular: 25, 10
- Purine and Pyrimidine Biosynthesis: 23, 20
- Glycolysis / Gluconeogenesis: 19, 27
- Arginine and proline metabolism: 18, 13
- Valine, leucine, and isoleucine metabolism: 15, 10
- Murein Recycling: 14, 4
- Cysteine Metabolism: 13, 9
- Reactions with no subsystem: 13, 12
- Threonine and Lysine Metabolism: 13, 11
- Folate Metabolism: 13, 9
- Tyrosine, Tryptophan, and Phenylalanine Metabolism: 12, 13
- Pyruvate metabolism: 11, 13
- Murein Biosynthesis: 11, 6
- Methionine Metabolism: 11, 10
- Histidine metabolism: 10, 11
- Carbohydrates and related molecules: 9, 4
- Oxidative Phosphorylation: 9, 6
- Amino acids and related molecules: 8, 6
- Glycine and Serine Metabolism: 8, 8
- 4 hydroxyphenylacetate catabolism: 7, 2
- Citric Acid Cycle: 7, 3
- Pentose phosphate pathway: 7, 8
- Alanine and Aspartate Metabolism: 6, 8
- Methylglyoxal Metabolism: 6, 6
- NAD Metabolism: 6, 4
- Galactose metabolism: 5, 5
- Glutamate metabolism: 5, 4
- Starch and sucrose metabolism: 4, 3
- Fatty Acid Metabolism: 4, 0
- Xylan Metabolism: 4, 1
- Energy Metabolism: 4, 7
- Anaplerotic Reactions: 4, 5
- Nucleotides and nucleic acids: 3, 2
- Butanoate metabolism: 3, 1
- Lysine biosynthesis: 3, 2
- Transport, Outer Membrane: 3, 0
- Glycine, serine, alanine, and threonine metabolism: 3, 3
- PHAs Metabolism: 2, 1
- Nucleotide Metabolism: 2, 2
- Aromatic Compound degradation: 2, 0
- Nitrogen metabolism: 2, 1
- Pyrimidine metabolism: 2, 2
- Folate biosynthesis: 2, 1
- Polyprenyl Metabolism: 2, 1
- Glucan Metabolism: 2, 1
- Glyoxylate and dicarboxylate metabolism: 2, 2
- Central Metabolism: 2, 3
- Vitamins and Cofactor Biosynthesis: 2, 2
- Biomass and maintenance functions: 2, 3
- Carbohydrate Metabolism: 1, 0
- Propanoate metabolism: 1, 0
- Pyruvate Met: 1, 1
- Nucleotides: 1, 1
- Coenzymes and prosthetic groups: 1, 0
- IMP Biosynthesis: 1, 1
- Glycerolipid metabolism: 1, 1
- Ubiquinone Biosynthesis: 1, 1
- ARG transport: 1, 1
- Glycine, serine and threonine metabolism: 1, 0
- Cellulose Metabolism: 1, 0
- Other Amino Acid Metabolism: 1, 1
- Alternate Carbon and Nitrogen source, Amines and Polyamines Metabolism: 1, 1
- Fructose and mannose metabolism: 1, 2
- Phosphate and sulfur: 1, 0
- Membrane bioenergetics: 1, 1
- Glyoxylate Metabolism: 1, 1
- Calvin cycle/Pentose phosphate pathway: 1, 1
- Citrate cycle (TCA cycle): 1, 1
- Laminarine Metabolism: 1, 1
- Purine metabolism: 1, 1
- Nitrite metabolism: 1, 1
- Amino Acid Metabolism: 1, 2
- TCA cycle: 1, 4
- Respiration: 1, 1
- ATP-driven transport: 1, 0
- Raffinose Metabolism: 1, 2
- Alanine, aspartate and glutamate metabolism: 1, 1
- Oxidoreduction of electron transfer metabolites: 1, 0
- Tryptophan metabolism: 1, 2

Biomass reaction Biomass reaction: 0.000215957 10-Formyltetrahydrofolate + 0.497466 L-Alanine + 0.000215957 S-Adenosyl-L-methionine + 0.286451 L-Arginine + 0.233442 L-Asparagine + 0.233442 L-Aspartate + 52.4155 ATP + 0.00504062 Calcium + 0.00504062 Chloride + 0.000557809 Coenzyme A + 9.68419e-05 Co2+ + 0.129292 CTP + 0.000686609 Cu2+ + 0.0886878 L-Cysteine + 0.0253397 DATP + 0.0261638 DCTP + 0.0261638 DGTP + 0.0253397 DTTP + 0.000215957 Flavin adenine dinucleotide oxidized + 0.00650293 Fe2+ + 0.00756142 Fe3+ + 0.254849 L-Glutamine + 0.254849 L-Glutamate + 0.59329 Glycine + 0.208303 GTP + 47.0666 H2O + 0.0917461 L-Histidine + 0.281354 L-Isoleucine + 0.189029 Potassium + 0.436303 L-Leucine + 0.332324 L-Lysine + 0.148832 L-Methionine + 0.00840103 Magnesium + 0.000215957 5,10-Methylenetetrahydrofolate + 0.000669178 Mn2+ + 9.68419e-05 Menaquinol 8 + 0.00177318 Nicotinamide adenine dinucleotide + 0.000432883 Nicotinamide adenine dinucleotide phosphate + 0.179414 L-Phenylalanine + 0.214074 L-Proline + 0.000215957 Pyridoxal 5'-phosphate + 0.000215957 Riboflavin + 0.208977 L-Serine + 0.004201 Sulfate + 0.000215957 5,6,7,8-Tetrahydrofolate + 0.000215957 Thiamine diphosphate + 0.245675 L-Threonine + 0.0550478 L-Tryptophan + 0.133541 L-Tyrosine + 0.0968419 Undecaprenyl-diphospho-N-acetylmuramoyl-(N-acetylglucosamine)-L-ala-D-glu-meso-2,6-diaminopimeloyl-D-ala-D-ala + 0.139553 UTP + 0.409798 L-Valine + 0.000330231 Zinc => 52.2462 ADP + 52.2462 H+ + 52.242 Phosphate + 0.749462 Diphosphate